Model Exported from COBRA Toolbox (hongzhonglu/yeast_GEM_multi_omics_analysis): Glycerophospholipid metabolism
Organism: Saccharomyces cerevisiae S288C
112 reactions and 19 genes.

1. glycerol-3-phosphate dehydrogenase (NAD) (r_0492)
   dihydroxyacetone phosphate + H+ + NADH -> glycerol 3-phosphate + NAD  (cytoplasm)
   Genes: GPD2 [YOL059W]

2. phosphoethanolamine cytidyltransferase (r_0885)
   CTP + H+ + O-phosphoethanolamine -> CDP-ethanolamine + diphosphate  (cytoplasm)
   Genes: ECT1 [YGR007W]

3. acyl dhap reductase (16:0), ER membrane (r_2324)
   H+ + NADPH + acylglycerone phosphate (16:0) -> NADP(+) + 1-acyl-sn-glycerol 3-phosphate (16:0)  (cytoplasm)
   Genes: AYR1 [YIL124W]

4. acyl dhap reductase (16:1), ER membrane (r_2325)
   H+ + NADPH + acylglycerone phosphate (16:1) -> NADP(+) + 1-acyl-sn-glycerol 3-phosphate (16:1)  (cytoplasm)
   Genes: AYR1 [YIL124W]

5. acyl dhap reductase (18:0), ER membrane (r_2326)
   H+ + NADPH + acylglycerone phosphate (18:0) -> NADP(+) + 1-acyl-sn-glycerol 3-phosphate (18:0)  (cytoplasm)
   Genes: AYR1 [YIL124W]

6. acyl dhap reductase (18:1), ER membrane (r_2327)
   H+ + NADPH + acylglycerone phosphate (18:1) -> NADP(+) + 1-acyl-sn-glycerol 3-phosphate (18:1)  (cytoplasm)
   Genes: AYR1 [YIL124W]

7. acyl dhap reductase (16:0), lipid particle (r_2328)
   H+ + acylglycerone phosphate (16:0) + NADPH -> 1-acyl-sn-glycerol 3-phosphate (16:0) + NADP(+)  (cytoplasm)
   Genes: AYR1 [YIL124W]

8. acyl dhap reductase (16:1), lipid particle (r_2329)
   H+ + acylglycerone phosphate (16:1) + NADPH -> 1-acyl-sn-glycerol 3-phosphate (16:1) + NADP(+)  (cytoplasm)
   Genes: AYR1 [YIL124W]

9. acyl dhap reductase (18:0), lipid particle (r_2330)
   H+ + acylglycerone phosphate (18:0) + NADPH -> 1-acyl-sn-glycerol 3-phosphate (18:0) + NADP(+)  (cytoplasm)
   Genes: AYR1 [YIL124W]

10. acyl dhap reductase (18:1), lipid particle (r_2331)
   H+ + acylglycerone phosphate (18:1) + NADPH -> 1-acyl-sn-glycerol 3-phosphate (18:1) + NADP(+)  (cytoplasm)
   Genes: AYR1 [YIL124W]

11. CDP-diacylglycerol synthase (1-16:0, 2-16:1), ER membrane (r_2432)
   H+ + phosphatidate (1-16:0, 2-16:1) + CTP <-> diphosphate + CDP-diacylglycerol (1-16:0, 2-16:1)  (cytoplasm)
   Genes: CDS1 [YBR029C]

12. PS synthase (1-16:0, 2-16:1), ER membrane (r_2446)
   CDP-diacylglycerol (1-16:0, 2-16:1) + L-serine -> 2 H+ + CMP + phosphatidyl-L-serine (1-16:0, 2-16:1)  (cytoplasm)
   Genes: CHO1 [YER026C]
   Note: model.S(1281,1138) curated (PR #222)

13. CDP-diacylglycerol synthase (1-16:1, 2-16:1), ER membrane (r_2433)
   H+ + phosphatidate (1-16:1, 2-16:1) + CTP <-> diphosphate + CDP-diacylglycerol (1-16:1, 2-16:1)  (cytoplasm)
   Genes: CDS1 [YBR029C]

14. PS synthase (1-16:1, 2-16:1), ER membrane (r_2447)
   CDP-diacylglycerol (1-16:1, 2-16:1) + L-serine -> 2 H+ + CMP + phosphatidyl-L-serine (1-16:1, 2-16:1)  (cytoplasm)
   Genes: CHO1 [YER026C]
   Note: model.S(1281,1139) curated (PR #222)

15. CDP-diacylglycerol synthase (1-18:0, 2-16:1), ER membrane (r_2434)
   H+ + phosphatidate (1-18:0, 2-16:1) + CTP <-> diphosphate + CDP-diacylglycerol (1-18:0, 2-16:1)  (cytoplasm)
   Genes: CDS1 [YBR029C]

16. PS synthase (1-18:0, 2-16:1), ER membrane (r_2448)
   CDP-diacylglycerol (1-18:0, 2-16:1) + L-serine -> 2 H+ + CMP + phosphatidyl-L-serine (1-18:0, 2-16:1)  (cytoplasm)
   Genes: CHO1 [YER026C]
   Note: model.S(1281,1140) curated (PR #222)

17. CDP-diacylglycerol synthase (1-16:0, 2-18:1), ER membrane (r_2436)
   H+ + phosphatidate (1-16:0, 2-18:1) + CTP <-> diphosphate + CDP-diacylglycerol (1-16:0, 2-18:1)  (cytoplasm)
   Genes: CDS1 [YBR029C]

18. PS synthase (1-16:0, 2-18:1), ER membrane (r_2450)
   CDP-diacylglycerol (1-16:0, 2-18:1) + L-serine -> 2 H+ + CMP + phosphatidyl-L-serine (1-16:0, 2-18:1)  (cytoplasm)
   Genes: CHO1 [YER026C]
   Note: model.S(1281,1142) curated (PR #222)

19. CDP-diacylglycerol synthase (1-16:1, 2-18:1), ER membrane (r_2437)
   H+ + phosphatidate (1-16:1, 2-18:1) + CTP <-> diphosphate + CDP-diacylglycerol (1-16:1, 2-18:1)  (cytoplasm)
   Genes: CDS1 [YBR029C]

20. PS synthase (1-16:1, 2-18:1), ER membrane (r_2451)
   CDP-diacylglycerol (1-16:1, 2-18:1) + L-serine -> 2 H+ + CMP + phosphatidyl-L-serine (1-16:1, 2-18:1)  (cytoplasm)
   Genes: CHO1 [YER026C]
   Note: model.S(1281,1143) curated (PR #222)

21. CDP-diacylglycerol synthase (1-16:1, 2-18:1), mitochondrial membrane (r_2445)
   CTP + H+ + phosphatidate (1-16:1, 2-18:1) <-> diphosphate + CDP-diacylglycerol (1-16:1, 2-18:1)  (cytoplasm)
   Genes: CDS1 [YBR029C]

22. PS synthase (1-18:1, 2-18:1), ER membrane (r_2453)
   CDP-diacylglycerol (1-18:1, 2-18:1) + L-serine -> 2 H+ + CMP + phosphatidyl-L-serine (1-18:1, 2-18:1)  (cytoplasm)
   Genes: CHO1 [YER026C]
   Note: model.S(1281,1145) curated (PR #222)

23. PS decarboxylase (1-16:0, 2-16:1), mitochondrial membrane (r_2464)
   phosphatidyl-L-serine (1-16:0, 2-16:1) -> CO2 + phosphatidylethanolamine (1-16:0, 2-16:1)  (cytoplasm)
   Genes: PSD1 [YNL169C]
   Note: model.S(1588,1156) curated (PR #222)

24. PS decarboxylase (1-16:1, 2-16:1), mitochondrial membrane (r_2465)
   phosphatidyl-L-serine (1-16:1, 2-16:1) -> CO2 + phosphatidylethanolamine (1-16:1, 2-16:1)  (cytoplasm)
   Genes: PSD1 [YNL169C]
   Note: model.S(1588,1157) curated (PR #222)

25. PS decarboxylase (1-18:0, 2-16:1), mitochondrial membrane (r_2466)
   phosphatidyl-L-serine (1-18:0, 2-16:1) -> CO2 + phosphatidylethanolamine (1-18:0, 2-16:1)  (cytoplasm)
   Genes: PSD1 [YNL169C]
   Note: model.S(1588,1158) curated (PR #222)

26. PS decarboxylase (1-18:1, 2-16:1), mitochondrial membrane (r_2467)
   phosphatidyl-L-serine (1-18:1, 2-16:1) -> CO2 + phosphatidylethanolamine (1-18:1, 2-16:1)  (cytoplasm)
   Genes: PSD1 [YNL169C]
   Note: model.S(1588,1159) curated (PR #222)

27. PS decarboxylase (1-16:0, 2-18:1), mitochondrial membrane (r_2468)
   phosphatidyl-L-serine (1-16:0, 2-18:1) -> CO2 + phosphatidylethanolamine (1-16:0, 2-18:1)  (cytoplasm)
   Genes: PSD1 [YNL169C]
   Note: model.S(1588,1160) curated (PR #222)

28. PS decarboxylase (1-16:1, 2-18:1), mitochondrial membrane (r_2469)
   phosphatidyl-L-serine (1-16:1, 2-18:1) -> CO2 + phosphatidylethanolamine (1-16:1, 2-18:1)  (cytoplasm)
   Genes: PSD1 [YNL169C]
   Note: model.S(1588,1161) curated (PR #222)

29. PS decarboxylase (1-18:0, 2-18:1), mitochondrial membrane (r_2470)
   phosphatidyl-L-serine (1-18:0, 2-18:1) -> CO2 + phosphatidylethanolamine (1-18:0, 2-18:1)  (cytoplasm)
   Genes: PSD1 [YNL169C]
   Note: model.S(1588,1162) curated (PR #222)

30. PS decarboxylase (1-18:1, 2-18:1), mitochondrial membrane (r_2471)
   phosphatidyl-L-serine (1-18:1, 2-18:1) -> CO2 + phosphatidylethanolamine (1-18:1, 2-18:1)  (cytoplasm)
   Genes: PSD1 [YNL169C]
   Note: model.S(1588,1163) curated (PR #222)

31. PE methyltransferase (1-16:0, 2-16:1), ER membrane (r_2488)
   phosphatidylethanolamine (1-16:0, 2-16:1) + S-adenosyl-L-methionine -> H+ + S-adenosyl-L-homocysteine + phosphatidyl-N-methylethanolamine (1-16:0, 2-16:1)  (cytoplasm)
   Genes: CHO2 [YGR157W] or OPI3 [YJR073C]

32. phosphatidyl-N-methylethanolamine methyltransferase (1-16:0, 2-16:1), ER membrane (r_2496)
   S-adenosyl-L-methionine + phosphatidyl-N-methylethanolamine (1-16:0, 2-16:1) -> H+ + S-adenosyl-L-homocysteine + phosphatidyl-N,N-dimethylethanolamine (1-16:0, 2-16:1)  (cytoplasm)
   Genes: OPI3 [YJR073C]

33. phosphatidyl-N,N-dimethylethanolamine methyltransferase (1-16:0, 2-16:1), ER membrane (r_2504)
   S-adenosyl-L-methionine + phosphatidyl-N,N-dimethylethanolamine (1-16:0, 2-16:1) -> H+ + S-adenosyl-L-homocysteine + phosphatidylcholine (1-16:0, 2-16:1)  (cytoplasm)
   Genes: OPI3 [YJR073C]

34. PE methyltransferase (1-16:1, 2-16:1), ER membrane (r_2489)
   S-adenosyl-L-methionine + phosphatidylethanolamine (1-16:1, 2-16:1) -> H+ + S-adenosyl-L-homocysteine + phosphatidyl-N-methylethanolamine (1-16:1, 2-16:1)  (cytoplasm)
   Genes: CHO2 [YGR157W] or OPI3 [YJR073C]

35. phosphatidyl-N-methylethanolamine methyltransferase (1-16:1, 2-16:1), ER membrane (r_2497)
   S-adenosyl-L-methionine + phosphatidyl-N-methylethanolamine (1-16:1, 2-16:1) -> H+ + S-adenosyl-L-homocysteine + phosphatidyl-N,N-dimethylethanolamine (1-16:1, 2-16:1)  (cytoplasm)
   Genes: OPI3 [YJR073C]

36. phosphatidyl-N,N-dimethylethanolamine methyltransferase (1-16:1, 2-16:1), ER membrane (r_2505)
   S-adenosyl-L-methionine + phosphatidyl-N,N-dimethylethanolamine (1-16:1, 2-16:1) -> H+ + S-adenosyl-L-homocysteine + phosphatidylcholine (1-16:1, 2-16:1)  (cytoplasm)
   Genes: OPI3 [YJR073C]

37. PE methyltransferase (1-18:0, 2-16:1), ER membrane (r_2490)
   S-adenosyl-L-methionine + phosphatidylethanolamine (1-18:0, 2-16:1) -> H+ + S-adenosyl-L-homocysteine + phosphatidyl-N-methylethanolamine (1-18:0, 2-16:1)  (cytoplasm)
   Genes: CHO2 [YGR157W] or OPI3 [YJR073C]

38. phosphatidyl-N-methylethanolamine methyltransferase (1-18:0, 2-16:1), ER membrane (r_2498)
   S-adenosyl-L-methionine + phosphatidyl-N-methylethanolamine (1-18:0, 2-16:1) -> H+ + S-adenosyl-L-homocysteine + phosphatidyl-N,N-dimethylethanolamine (1-18:0, 2-16:1)  (cytoplasm)
   Genes: OPI3 [YJR073C]

39. phosphatidyl-N,N-dimethylethanolamine methyltransferase (1-18:0, 2-16:1), ER membrane (r_2506)
   S-adenosyl-L-methionine + phosphatidyl-N,N-dimethylethanolamine (1-18:0, 2-16:1) -> H+ + S-adenosyl-L-homocysteine + phosphatidylcholine (1-18:0, 2-16:1)  (cytoplasm)
   Genes: OPI3 [YJR073C]

40. PE methyltransferase (1-16:0, 2-18:1), ER membrane (r_2492)
   S-adenosyl-L-methionine + phosphatidylethanolamine (1-16:0, 2-18:1) -> H+ + S-adenosyl-L-homocysteine + phosphatidyl-N-methylethanolamine (1-16:0, 2-18:1)  (cytoplasm)
   Genes: CHO2 [YGR157W] or OPI3 [YJR073C]

41. phosphatidyl-N-methylethanolamine methyltransferase (1-16:0, 2-18:1), ER membrane (r_2500)
   S-adenosyl-L-methionine + phosphatidyl-N-methylethanolamine (1-16:0, 2-18:1) -> H+ + S-adenosyl-L-homocysteine + phosphatidyl-N,N-dimethylethanolamine (1-16:0, 2-18:1)  (cytoplasm)
   Genes: OPI3 [YJR073C]

42. phosphatidyl-N,N-dimethylethanolamine methyltransferase (1-16:0, 2-18:1), ER membrane (r_2508)
   S-adenosyl-L-methionine + phosphatidyl-N,N-dimethylethanolamine (1-16:0, 2-18:1) -> H+ + S-adenosyl-L-homocysteine + phosphatidylcholine (1-16:0, 2-18:1)  (cytoplasm)
   Genes: OPI3 [YJR073C]

43. ethanolaminephosphotransferase (1-18:1, 2-18:1), ER membrane (r_2527)
   diglyceride (1-18:1, 2-18:1) + CDP-ethanolamine -> H+ + CMP + phosphatidylethanolamine (1-18:1, 2-18:1)  (cytoplasm)
   Genes: EPT1 [YHR123W]

44. PE methyltransferase (1-18:1, 2-18:1), ER membrane (r_2495)
   S-adenosyl-L-methionine + phosphatidylethanolamine (1-18:1, 2-18:1) -> H+ + S-adenosyl-L-homocysteine + phosphatidyl-N-methylethanolamine (1-18:1, 2-18:1)  (cytoplasm)
   Genes: CHO2 [YGR157W] or OPI3 [YJR073C]

45. phosphatidyl-N-methylethanolamine methyltransferase (1-18:1, 2-18:1), ER membrane (r_2503)
   S-adenosyl-L-methionine + phosphatidyl-N-methylethanolamine (1-18:1, 2-18:1) -> H+ + S-adenosyl-L-homocysteine + phosphatidyl-N,N-dimethylethanolamine (1-18:1, 2-18:1)  (cytoplasm)
   Genes: OPI3 [YJR073C]

46. phosphatidyl-N,N-dimethylethanolamine methyltransferase (1-18:1, 2-18:1), ER membrane (r_2511)
   S-adenosyl-L-methionine + phosphatidyl-N,N-dimethylethanolamine (1-18:1, 2-18:1) -> H+ + S-adenosyl-L-homocysteine + phosphatidylcholine (1-18:1, 2-18:1)  (cytoplasm)
   Genes: OPI3 [YJR073C]

47. CL (1-16:0, 2-16:1, 3-18:0, 4-16:1) phospholipase (1-position), mitochondrial membrane (r_2586)
   H2O + cardiolipin (1-16:0, 2-16:1, 3-18:0, 4-16:1) -> H+ + palmitate + monolysocardiolipin (2-16:1, 3-18:0, 4-16:1)  (cytoplasm)
   Genes: CLD1 [YGR110W]

48. CL (1-16:0, 2-18:1, 3-16:1, 4-16:1) phospholipase (1-position), mitochondrial membrane (r_2597)
   H2O + cardiolipin (1-16:0, 2-18:1, 3-16:1, 4-16:1) -> H+ + palmitate + monolysocardiolipin (2-18:1, 3-16:1, 4-16:1)  (cytoplasm)
   Genes: CLD1 [YGR110W]

49. MLCL (2-18:1, 3-16:1, 4-16:1):PC (1-16:1, 2-16:1) acyltransferase, mitochondrial membrane (r_2677)
   monolysocardiolipin (2-18:1, 3-16:1, 4-16:1) + phosphatidylcholine (1-16:1, 2-16:1) <-> cardiolipin (1-16:1, 2-18:1, 3-16:1, 4-16:1) + 1-acylglycerophosphocholine (16:1)  (cytoplasm)
   Genes: TAZ1 [YPR140W]

50. MLCL (1-16:1, 2-18:1, 4-16:1):PC (1-18:0, 2-16:1) acyltransferase, mitochondrial membrane (r_2798)
   monolysocardiolipin (1-16:1, 2-18:1, 4-16:1) + phosphatidylcholine (1-18:0, 2-16:1) <-> cardiolipin (1-16:1, 2-18:1, 3-16:1, 4-16:1) + 1-acylglycerophosphocholine (18:0)  (cytoplasm)
   Genes: TAZ1 [YPR140W]

51. MLCL (1-16:1, 2-18:1, 4-16:1):PC (1-18:1, 2-16:1) acyltransferase, mitochondrial membrane (r_2799)
   monolysocardiolipin (1-16:1, 2-18:1, 4-16:1) + phosphatidylcholine (1-18:1, 2-16:1) <-> cardiolipin (1-16:1, 2-18:1, 3-16:1, 4-16:1) + 1-acylglycerophosphocholine (18:1)  (cytoplasm)
   Genes: TAZ1 [YPR140W]

52. lysoPC acyltransferase (1-18:1, 2-16:1), mitochondrial membrane (r_2818)
   1-acylglycerophosphocholine (18:1) + palmitoleoyl-CoA(4-) -> phosphatidylcholine (1-18:1, 2-16:1) + CoA  (cytoplasm)

53. lysoPC acyltransferase (1-18:1, 2-18:1), mitochondrial membrane (r_2819)
   1-acylglycerophosphocholine (18:1) + oleoyl-CoA -> phosphatidylcholine (1-18:1, 2-18:1) + CoA  (cytoplasm)

54. MLCL (2-16:1, 3-16:0, 4-16:1):PC (1-18:0, 2-18:1) acyltransferase, mitochondrial membrane (r_2626)
   monolysocardiolipin (2-16:1, 3-16:0, 4-16:1) + phosphatidylcholine (1-18:0, 2-18:1) <-> cardiolipin (1-18:1, 2-16:1, 3-16:0, 4-16:1) + 1-acylglycerophosphocholine (18:0)  (cytoplasm)
   Genes: TAZ1 [YPR140W]

55. lysoPC acyltransferase (1-18:0, 2-16:1), mitochondrial membrane (r_2816)
   1-acylglycerophosphocholine (18:0) + palmitoleoyl-CoA(4-) -> phosphatidylcholine (1-18:0, 2-16:1) + CoA  (cytoplasm)

56. lysoPC acyltransferase (1-18:0, 2-18:1), mitochondrial membrane (r_2817)
   1-acylglycerophosphocholine (18:0) + oleoyl-CoA -> phosphatidylcholine (1-18:0, 2-18:1) + CoA  (cytoplasm)

57. MLCL (2-16:1, 3-16:0, 4-18:1):PC (1-16:1, 2-18:1) acyltransferase, mitochondrial membrane (r_2657)
   monolysocardiolipin (2-16:1, 3-16:0, 4-18:1) + phosphatidylcholine (1-16:1, 2-18:1) <-> cardiolipin (1-18:1, 2-16:1, 3-16:0, 4-18:1) + 1-acylglycerophosphocholine (16:1)  (cytoplasm)
   Genes: TAZ1 [YPR140W]

58. lysoPC acyltransferase (1-16:1, 2-16:1), mitochondrial membrane (r_2814)
   1-acylglycerophosphocholine (16:1) + palmitoleoyl-CoA(4-) -> phosphatidylcholine (1-16:1, 2-16:1) + CoA  (cytoplasm)

59. lysoPC acyltransferase (1-16:1, 2-18:1), mitochondrial membrane (r_2815)
   1-acylglycerophosphocholine (16:1) + oleoyl-CoA -> phosphatidylcholine (1-16:1, 2-18:1) + CoA  (cytoplasm)

60. CL (1-16:0, 2-18:1, 3-18:0, 4-16:1) phospholipase (3-position), mitochondrial membrane (r_2615)
   H2O + cardiolipin (1-16:0, 2-18:1, 3-18:0, 4-16:1) -> H+ + stearate + monolysocardiolipin (1-16:0, 2-18:1, 4-16:1)  (cytoplasm)
   Genes: CLD1 [YGR110W]

61. PC phospholipase B (1-16:1, 2-18:1), cell envelope (r_3039)
   H2O + phosphatidylcholine (1-16:1, 2-18:1) -> H+ + 1-acylglycerophosphocholine (16:1) + oleate  (cytoplasm)
   Genes: PLB1 [YMR008C]

62. PE phospholipase B (1-16:0, 2-16:1), cell envelope (r_3046)
   H2O + phosphatidylethanolamine (1-16:0, 2-16:1) -> H+ + palmitoleate + 1-acylglycerophosphoethanolamine (16:0)  (cytoplasm)
   Genes: PLB2 [YMR006C] or PLB1 [YMR008C]

63. LPE phospholipase B (16:0), cell envelope (r_3054)
   H2O + 1-acylglycerophosphoethanolamine (16:0) -> H+ + palmitate + sn-glycero-3-phosphoethanolamine  (cytoplasm)
   Genes: PLB2 [YMR006C] or PLB1 [YMR008C]

64. PE phospholipase B (1-16:1, 2-16:1), cell envelope (r_3047)
   H2O + phosphatidylethanolamine (1-16:1, 2-16:1) -> H+ + palmitoleate + 1-acylglycerophosphoethanolamine (16:1)  (cytoplasm)
   Genes: PLB2 [YMR006C] or PLB1 [YMR008C]

65. LPE phospholipase B (16:1), cell envelope (r_3055)
   H2O + 1-acylglycerophosphoethanolamine (16:1) -> H+ + palmitoleate + sn-glycero-3-phosphoethanolamine  (cytoplasm)
   Genes: PLB2 [YMR006C] or PLB1 [YMR008C]

66. PE phospholipase B (1-18:0, 2-16:1), cell envelope (r_3048)
   H2O + phosphatidylethanolamine (1-18:0, 2-16:1) -> H+ + palmitoleate + 1-acylglycerophosphoethanolamine (18:0)  (cytoplasm)
   Genes: PLB2 [YMR006C] or PLB1 [YMR008C]

67. LPE phospholipase B (18:0), cell envelope (r_3056)
   H2O + 1-acylglycerophosphoethanolamine (18:0) -> H+ + stearate + sn-glycero-3-phosphoethanolamine  (cytoplasm)
   Genes: PLB2 [YMR006C] or PLB1 [YMR008C]

68. PE phospholipase B (1-18:1, 2-16:1), cell envelope (r_3049)
   H2O + phosphatidylethanolamine (1-18:1, 2-16:1) -> H+ + palmitoleate + 1-acylglycerophosphoethanolamine (18:1)  (cytoplasm)
   Genes: PLB2 [YMR006C] or PLB1 [YMR008C]

69. LPE phospholipase B (18:1), cell envelope (r_3057)
   H2O + 1-acylglycerophosphoethanolamine (18:1) -> H+ + oleate + sn-glycero-3-phosphoethanolamine  (cytoplasm)
   Genes: PLB2 [YMR006C] or PLB1 [YMR008C]

70. PE phospholipase B (1-16:0, 2-18:1), cell envelope (r_3050)
   H2O + phosphatidylethanolamine (1-16:0, 2-18:1) -> H+ + oleate + 1-acylglycerophosphoethanolamine (16:0)  (cytoplasm)
   Genes: PLB2 [YMR006C] or PLB1 [YMR008C]

71. PE phospholipase B (1-16:1, 2-18:1), cell envelope (r_3051)
   H2O + phosphatidylethanolamine (1-16:1, 2-18:1) -> H+ + oleate + 1-acylglycerophosphoethanolamine (16:1)  (cytoplasm)
   Genes: PLB2 [YMR006C] or PLB1 [YMR008C]

72. PE phospholipase B (1-18:0, 2-18:1), cell envelope (r_3052)
   H2O + phosphatidylethanolamine (1-18:0, 2-18:1) -> H+ + oleate + 1-acylglycerophosphoethanolamine (18:0)  (cytoplasm)
   Genes: PLB2 [YMR006C] or PLB1 [YMR008C]

73. PE phospholipase B (1-18:1, 2-18:1), cell envelope (r_3053)
   H2O + phosphatidylethanolamine (1-18:1, 2-18:1) -> H+ + oleate + 1-acylglycerophosphoethanolamine (18:1)  (cytoplasm)
   Genes: PLB2 [YMR006C] or PLB1 [YMR008C]

74. PS phospholipase B (1-16:0, 2-16:1), cell envelope (r_3058)
   H2O + phosphatidyl-L-serine (1-16:0, 2-16:1) -> H+ + palmitoleate + 1-acylglycerophosphoserine (16:0)  (cytoplasm)
   Genes: PLB2 [YMR006C] or PLB3 [YOL011W]

75. LPS phospholipase B (16:0), cell envelope (r_3066)
   H2O + 1-acylglycerophosphoserine (16:0) -> H+ + palmitate + sn-glycero-3-phosphoserine  (cytoplasm)
   Genes: PLB2 [YMR006C] or PLB3 [YOL011W]

76. PS phospholipase B (1-16:1, 2-16:1), cell envelope (r_3059)
   H2O + phosphatidyl-L-serine (1-16:1, 2-16:1) -> H+ + palmitoleate + 1-acylglycerophosphoserine (16:1)  (cytoplasm)
   Genes: PLB2 [YMR006C] or PLB3 [YOL011W]

77. LPS phospholipase B (16:1), cell envelope (r_3067)
   H2O + 1-acylglycerophosphoserine (16:1) -> H+ + palmitoleate + sn-glycero-3-phosphoserine  (cytoplasm)
   Genes: PLB2 [YMR006C] or PLB3 [YOL011W]

78. PS phospholipase B (1-18:0, 2-16:1), cell envelope (r_3060)
   H2O + phosphatidyl-L-serine (1-18:0, 2-16:1) -> H+ + palmitoleate + 1-acylglycerophosphoserine (18:0)  (cytoplasm)
   Genes: PLB2 [YMR006C] or PLB3 [YOL011W]

79. LPS phospholipase B (18:0), cell envelope (r_3068)
   H2O + 1-acylglycerophosphoserine (18:0) -> H+ + stearate + sn-glycero-3-phosphoserine  (cytoplasm)
   Genes: PLB2 [YMR006C] or PLB3 [YOL011W]

80. PS phospholipase B (1-18:1, 2-16:1), cell envelope (r_3061)
   H2O + phosphatidyl-L-serine (1-18:1, 2-16:1) -> H+ + palmitoleate + 1-acylglycerophosphoserine (18:1)  (cytoplasm)
   Genes: PLB2 [YMR006C] or PLB3 [YOL011W]

81. LPS phospholipase B (18:1), cell envelope (r_3069)
   H2O + 1-acylglycerophosphoserine (18:1) -> H+ + oleate + sn-glycero-3-phosphoserine  (cytoplasm)
   Genes: PLB2 [YMR006C] or PLB3 [YOL011W]

82. PS phospholipase B (1-16:0, 2-18:1), cell envelope (r_3062)
   H2O + phosphatidyl-L-serine (1-16:0, 2-18:1) -> H+ + oleate + 1-acylglycerophosphoserine (16:0)  (cytoplasm)
   Genes: PLB2 [YMR006C] or PLB3 [YOL011W]

83. PS phospholipase B (1-16:1, 2-18:1), cell envelope (r_3063)
   H2O + phosphatidyl-L-serine (1-16:1, 2-18:1) -> H+ + oleate + 1-acylglycerophosphoserine (16:1)  (cytoplasm)
   Genes: PLB2 [YMR006C] or PLB3 [YOL011W]

84. PS phospholipase B (1-18:0, 2-18:1), cell envelope (r_3064)
   H2O + phosphatidyl-L-serine (1-18:0, 2-18:1) -> H+ + oleate + 1-acylglycerophosphoserine (18:0)  (cytoplasm)
   Genes: PLB2 [YMR006C] or PLB3 [YOL011W]

85. PS phospholipase B (1-18:1, 2-18:1), cell envelope (r_3065)
   H2O + phosphatidyl-L-serine (1-18:1, 2-18:1) -> H+ + oleate + 1-acylglycerophosphoserine (18:1)  (cytoplasm)
   Genes: PLB2 [YMR006C] or PLB3 [YOL011W]

86. PI phospholipase B (1-18:0, 2-16:1), cell envelope (r_3072)
   1-phosphatidyl-1D-myo-inositol (1-18:0, 2-16:1) + H2O -> H+ + palmitoleate + 1-acylglycerophosphoinositol (18:0)  (cytoplasm)
   Genes: PLB3 [YOL011W]

87. LPI phospholipase B (16:1), cell envelope (r_3079)
   H2O + 1-acylglycerophosphoinositol (16:1) -> 2 H+ + palmitoleate + 1-(sn-glycero-3-phospho)-1D-myo-inositol  (cytoplasm)
   Genes: PLB3 [YOL011W]
   Note: model.S(600,1753) curated (PR #222)

88. PG phospholipase C (1-16:1, 2-16:1), mitochondrial membrane (r_3099)
   H2O + phosphatidylglycerol (1-16:1, 2-16:1) -> 2 H+ + glycerol 3-phosphate + diglyceride (1-16:1, 2-16:1)  (cytoplasm)
   Genes: PGC1 [YPL206C]
   Note: model.S(1588,1773) curated (PR #222)

89. phosphatidylglycerolphosphate synthase (1-16:0, 2-16:1), mitochondrial membrane (r_2536)
   CDP-diacylglycerol (1-16:0, 2-16:1) + glycerol 3-phosphate -> CMP + 3-(3-sn-phosphatidyl)-sn-glycerol 1-phosphate (1-16:0, 2-16:1)  (cytoplasm)
   Genes: PGS1 [YCL004W]
   Note: model.S(1588,1228) curated (PR #222)

90. PGP phosphatase (1-16:0, 2-16:1), mitochondrial membrane (r_2542)
   3-(3-sn-phosphatidyl)-sn-glycerol 1-phosphate (1-16:0, 2-16:1) + H2O -> 2 H+ + phosphatidylglycerol (1-16:0, 2-16:1) + phosphate  (cytoplasm)
   Genes: GEP4 [YHR100C]
   Note: model.S(1588,1234) curated (PR #222)

91. CL synthase (1-16:0, 2-16:1, 3-16:0, 4-16:1), mitochondrial membrane (r_2548)
   CDP-diacylglycerol (1-16:0, 2-16:1) + phosphatidylglycerol (1-16:0, 2-16:1) -> 2 H+ + CMP + cardiolipin (1-16:0, 2-16:1, 3-16:0, 4-16:1)  (cytoplasm)
   Genes: CRD1 [YDL142C]
   Note: model.S(1588,1240) curated (PR #222)

92. CL (1-16:0, 2-16:1, 3-16:0, 4-16:1) phospholipase (3-position), mitochondrial membrane (r_2602)
   H2O + cardiolipin (1-16:0, 2-16:1, 3-16:0, 4-16:1) -> H+ + palmitate + monolysocardiolipin (1-16:0, 2-16:1, 4-16:1)  (cytoplasm)
   Genes: CLD1 [YGR110W]

93. PG phospholipase C (1-16:0, 2-16:1), mitochondrial membrane (r_3098)
   H2O + phosphatidylglycerol (1-16:0, 2-16:1) -> 2 H+ + glycerol 3-phosphate + diglyceride (1-16:0, 2-16:1)  (cytoplasm)
   Genes: PGC1 [YPL206C]
   Note: model.S(1588,1772) curated (PR #222)

94. phosphatidylglycerolphosphate synthase (1-18:0, 2-16:1), mitochondrial membrane (r_2538)
   CDP-diacylglycerol (1-18:0, 2-16:1) + glycerol 3-phosphate -> CMP + 3-(3-sn-phosphatidyl)-sn-glycerol 1-phosphate (1-18:0, 2-16:1)  (cytoplasm)
   Genes: PGS1 [YCL004W]
   Note: model.S(1588,1230) curated (PR #222)

95. PGP phosphatase (1-18:0, 2-16:1), mitochondrial membrane (r_2544)
   3-(3-sn-phosphatidyl)-sn-glycerol 1-phosphate (1-18:0, 2-16:1) + H2O -> 2 H+ + phosphate + phosphatidylglycerol (1-18:0, 2-16:1)  (cytoplasm)
   Genes: GEP4 [YHR100C]
   Note: model.S(1588,1236) curated (PR #222)

96. CL synthase (1-18:1, 2-16:1, 3-18:0, 4-16:1), mitochondrial membrane (r_2568)
   CDP-diacylglycerol (1-18:1, 2-16:1) + phosphatidylglycerol (1-18:0, 2-16:1) -> 2 H+ + CMP + cardiolipin (1-18:1, 2-16:1, 3-18:0, 4-16:1)  (cytoplasm)
   Genes: CRD1 [YDL142C]
   Note: model.S(1588,1260) curated (PR #222)

97. PG phospholipase C (1-18:0, 2-16:1), mitochondrial membrane (r_3100)
   H2O + phosphatidylglycerol (1-18:0, 2-16:1) -> 2 H+ + glycerol 3-phosphate + diglyceride (1-18:0, 2-16:1)  (cytoplasm)
   Genes: PGC1 [YPL206C]
   Note: model.S(1588,1774) curated (PR #222)

98. phosphatidylglycerolphosphate synthase (1-18:1, 2-16:1), mitochondrial membrane (r_2539)
   CDP-diacylglycerol (1-18:1, 2-16:1) + glycerol 3-phosphate -> CMP + 3-(3-sn-phosphatidyl)-sn-glycerol 1-phosphate (1-18:1, 2-16:1)  (cytoplasm)
   Genes: PGS1 [YCL004W]
   Note: model.S(1588,1231) curated (PR #222)

99. PGP phosphatase (1-18:1, 2-16:1), mitochondrial membrane (r_2545)
   3-(3-sn-phosphatidyl)-sn-glycerol 1-phosphate (1-18:1, 2-16:1) + H2O -> 2 H+ + phosphate + phosphatidylglycerol (1-18:1, 2-16:1)  (cytoplasm)
   Genes: GEP4 [YHR100C]
   Note: model.S(1588,1237) curated (PR #222)

100. PG phospholipase C (1-18:1, 2-16:1), mitochondrial membrane (r_3101)
   H2O + phosphatidylglycerol (1-18:1, 2-16:1) -> 2 H+ + glycerol 3-phosphate + diglyceride (1-18:1, 2-16:1)  (cytoplasm)
   Genes: PGC1 [YPL206C]
   Note: model.S(1588,1775) curated (PR #222)

101. phosphatidylglycerolphosphate synthase (1-16:0, 2-18:1), mitochondrial membrane (r_2540)
   CDP-diacylglycerol (1-16:0, 2-18:1) + glycerol 3-phosphate -> CMP + 3-(3-sn-phosphatidyl)-sn-glycerol 1-phosphate (1-16:0, 2-18:1)  (cytoplasm)
   Genes: PGS1 [YCL004W]
   Note: model.S(1588,1232) curated (PR #222)

102. PGP phosphatase (1-16:0, 2-18:1), mitochondrial membrane (r_2546)
   3-(3-sn-phosphatidyl)-sn-glycerol 1-phosphate (1-16:0, 2-18:1) + H2O -> 2 H+ + phosphate + phosphatidylglycerol (1-16:0, 2-18:1)  (cytoplasm)
   Genes: GEP4 [YHR100C]
   Note: model.S(1588,1238) curated (PR #222)

103. CL synthase (1-16:0, 2-18:1, 3-16:0, 4-18:1), mitochondrial membrane (r_2576)
   CDP-diacylglycerol (1-16:0, 2-18:1) + phosphatidylglycerol (1-16:0, 2-18:1) -> 2 H+ + CMP + cardiolipin (1-16:0, 2-18:1, 3-16:0, 4-18:1)  (cytoplasm)
   Genes: CRD1 [YDL142C]
   Note: model.S(1588,1268) curated (PR #222)

104. CL (1-16:0, 2-18:1, 3-16:0, 4-18:1) phospholipase (1-position), mitochondrial membrane (r_2600)
   H2O + cardiolipin (1-16:0, 2-18:1, 3-16:0, 4-18:1) -> H+ + palmitate + monolysocardiolipin (2-18:1, 3-16:0, 4-18:1)  (cytoplasm)
   Genes: CLD1 [YGR110W]

105. PG phospholipase C (1-16:0, 2-18:1), mitochondrial membrane (r_3102)
   H2O + phosphatidylglycerol (1-16:0, 2-18:1) -> 2 H+ + glycerol 3-phosphate + diglyceride (1-16:0, 2-18:1)  (cytoplasm)
   Genes: PGC1 [YPL206C]
   Note: model.S(1588,1776) curated (PR #222)

106. PG phospholipase C (1-16:1, 2-18:1), mitochondrial membrane (r_3103)
   H2O + phosphatidylglycerol (1-16:1, 2-18:1) -> 2 H+ + glycerol 3-phosphate + diglyceride (1-16:1, 2-18:1)  (cytoplasm)
   Genes: PGC1 [YPL206C]
   Note: model.S(1588,1777) curated (PR #222)

107. PC phospholipase D (1-18:1, 2-16:1), cell envelope (r_3107)
   H+ + H2O + phosphatidylcholine (1-18:1, 2-16:1) -> choline + phosphatidate (1-18:1, 2-16:1)  (cytoplasm)
   Genes: SPO14 [YKR031C]
   Note: model.S(600,1781) curated (PR #222)

108. MLCL (2-16:1, 3-16:0, 4-18:1):PC (1-16:0, 2-16:1) acyltransferase, mitochondrial membrane (r_2652)
   monolysocardiolipin (2-16:1, 3-16:0, 4-18:1) + phosphatidylcholine (1-16:0, 2-16:1) <-> cardiolipin (1-16:1, 2-16:1, 3-16:0, 4-18:1) + 1-acylglycerophosphocholine (16:0)  (cytoplasm)
   Genes: TAZ1 [YPR140W]

109. MLCL (2-16:1, 3-16:1, 4-18:1):PC (1-16:0, 2-16:1) acyltransferase, mitochondrial membrane (r_2660)
   monolysocardiolipin (2-16:1, 3-16:1, 4-18:1) + phosphatidylcholine (1-16:0, 2-16:1) <-> cardiolipin (1-16:1, 2-16:1, 3-16:1, 4-18:1) + 1-acylglycerophosphocholine (16:0)  (cytoplasm)
   Genes: TAZ1 [YPR140W]

110. MLCL (1-16:1, 2-18:1, 4-16:1):PC (1-16:0, 2-18:1) acyltransferase, mitochondrial membrane (r_2800)
   monolysocardiolipin (1-16:1, 2-18:1, 4-16:1) + phosphatidylcholine (1-16:0, 2-18:1) <-> cardiolipin (1-16:1, 2-18:1, 3-18:1, 4-16:1) + 1-acylglycerophosphocholine (16:0)  (cytoplasm)
   Genes: TAZ1 [YPR140W]

111. lysoPC acyltransferase (1-16:0, 2-16:1), mitochondrial membrane (r_2812)
   1-acylglycerophosphocholine (16:0) + palmitoleoyl-CoA(4-) -> phosphatidylcholine (1-16:0, 2-16:1) + CoA  (cytoplasm)

112. lysoPC acyltransferase (1-16:0, 2-18:1), mitochondrial membrane (r_2813)
   1-acylglycerophosphocholine (16:0) + oleoyl-CoA -> phosphatidylcholine (1-16:0, 2-18:1) + CoA  (cytoplasm)

Genes: GPD2, ECT1, AYR1, CDS1, CHO1, PSD1, CHO2, OPI3, EPT1, PGS1, GEP4, CRD1, CLD1, TAZ1, PLB1, PLB2, PLB3, PGC1, SPO14